# Biosynthesis of various other secondary metabolites - Serratia sp. FGI94
KEGG pathway smaf00997
Organism: Serratia sp. FGI94 (Prokaryotes > Bacteria > Enterobacteria > Serratia)
The steps and any description are KEGG's general ones. This genome's genes are matched to them by orthology.
Class: Metabolism > Biosynthesis of other secondary metabolites

Reactions:
  L-Lysine => N6-Hydroxy-L-lysine. L-Lysine + Oxygen + NADPH + H+ <=> N6-Hydroxy-L-lysine + NADP+ + H2O (R00448, EC 1.14.13.59). Catalysed by lysine N6-hydroxylase: D781_0884.
  N6-Hydroxy-L-lysine => N6-Acetyl-N6-hydroxy-L-lysine. Acetyl-CoA + N6-Hydroxy-L-lysine <=> CoA + N6-Acetyl-N6-hydroxy-L-lysine (R03168, EC 2.3.1.102). Catalysed by acetyl CoA:N6-hydroxylysine acetyl transferase: D781_0886.
  N6-Acetyl-N6-hydroxy-L-lysine => N2-Citryl-N6-acetyl-N6-hydroxy-L-lysine. Citrate + N6-Acetyl-N6-hydroxy-L-lysine + ATP <=> N2-Citryl-N6-acetyl-N6-hydroxy-L-lysine + AMP + Diphosphate (R10090, EC 6.3.2.38). Catalysed by N2-citryl-N6-acetyl-N6-hydroxylysine synthase: D781_0887.
  N2-Citryl-N6-acetyl-N6-hydroxy-L-lysine => Aerobactin. N2-Citryl-N6-acetyl-N6-hydroxy-L-lysine + N6-Acetyl-N6-hydroxy-L-lysine + ATP <=> Aerobactin + AMP + Diphosphate (R10091, EC 6.3.2.39). Catalysed by aerobactin synthase: D781_0885.
